pyrimidine conversions in Shewanella halifaxensis
Subsystem of Shewanella_halifaxensis_HAW-EB4_SEED_model (yw595/SEED), a genome-scale metabolic model of Shewanella halifaxensis. It holds 29 reactions and 20 genes.

- H2O + 2',3'-Cyclic UMP => 3'-UMP in the cytosol. 2',3'-Cyclic UMP 3'-nucleotidohydrolase (EC 3.1.4.16), encoded by peg.3729.
- ATP + CMP <=> ADP + CDP in the cytosol. ATP:CMP phosphotransferase (EC 2.7.4.14, 2.7.4.25), encoded by peg.2029.
- ATP + CDP <=> ADP + CTP in the cytosol. ATP:nucleoside-diphosphate phosphatransferase (EC 2.7.4.6), encoded by peg.1570.
- ATP + NH3 + UTP <=> ADP + Phosphate + CTP + 2 H+ in the cytosol. UTP:ammonia ligase(ADP-forming) (EC 6.3.4.2), encoded by peg.1214.
- ATP + IDP <=> ADP + ITP in the cytosol. ATP:nucleoside-diphosphate phosphatransferase (EC 2.7.4.6), encoded by peg.1570.
- H2O + H+ + 5-Methylcytosine => NH3 + Thymine in the cytosol. 5-Methylcytosine aminohydrolase (EC 3.5.4.1), encoded by peg.2143.
- Phosphate + H+ + Thymidine <=> Thymine + deoxyribose-1-phosphate in the cytosol. Thymidine:orthophosphate deoxyribosyltransferase (EC 2.4.2.2, 2.4.2.4), encoded by peg.3106.
- Phosphate + H+ + Deoxyuridine <=> Uracil + deoxyribose-1-phosphate in the cytosol. deoxyuridine:orthophosphate 2-deoxy-D-ribosyltransferase (EC 2.4.2.1), encoded by (peg.3104) or (peg.3833) or (peg.725).
- Phosphate + H+ + Uridine <=> Uracil + Ribose 1-phosphate in the cytosol. Uridine:orthophosphate ribosyltransferase (EC 2.4.2.3), encoded by peg.534.
- Uracil + PRPP => PPi + UMP in the cytosol. UMP:pyrophosphate phosphoribosyltransferase (EC 2.4.2.9), encoded by peg.1671.
- H2O + UMP => Phosphate + H+ + Uridine in the cytosol. Uridine 5'-monophosphate phosphohydrolase (EC 3.1.3.5), encoded by (peg.1353) or (peg.2209) or (peg.2372) or (peg.3338).
- H2O + dCMP => Phosphate + H+ + Deoxycytidine in the cytosol. 2'-Deoxycytidine 5'-monophosphate phosphohydrolase (EC 3.1.3.5), encoded by (peg.1353) or (peg.2209) or (peg.2372) or (peg.3338).
- H2O + H+ + Deoxycytidine => NH3 + Deoxyuridine in the cytosol. Deoxycytidine aminohydrolase (EC 3.5.4.5), encoded by peg.1772.
- ATP + Deoxyuridine <=> ADP + dUMP in the cytosol. ATP:deoxyuridine 5'-phosphotransferase (EC 2.7.1.21), encoded by peg.2914.
- 5-10-Methylenetetrahydrofolate + dUMP => dTMP + Dihydrofolate in the cytosol. 5,10-Methylenetetrahydrofolate:dUMP C-methyltransferase (EC 2.1.1.45), encoded by peg.1063.
- ATP + dTMP <=> ADP + dTDP in the cytosol. ATP:dTMP phosphotransferase (EC 2.7.4.9), encoded by peg.2359.
- ATP + dTDP <=> ADP + TTP in the cytosol. ATP:nucleoside-diphosphate phosphatransferase (EC 2.7.4.6), encoded by peg.1570.
- ATP + Thymidine <=> ADP + dTMP in the cytosol. ATP:thymidine 5'-phosphotransferase (EC 2.7.1.21), encoded by peg.2914.
- H2O + dTMP => Phosphate + H+ + Thymidine in the cytosol. Thymidylate 5'-phosphohydrolase (EC 3.1.3.5), encoded by (peg.1353) or (peg.2209) or (peg.2372) or (peg.3338).
- ATP + dUDP <=> ADP + dUTP in the cytosol. ATP:nucleoside-diphosphate phosphatransferase (EC 2.7.4.6), encoded by peg.1570.
- H2O + 2',3'-Cyclic CMP => 3'-CMP in the cytosol. 2',3'-Cyclic CMP 3'-nucleotidohydrolase (EC 3.1.4.16), encoded by peg.3729.
- H2O + H+ + Cytosine => NH3 + Uracil in the cytosol. Cytosine aminohydrolase (EC 3.5.4.1), encoded by peg.2143.
- ATP + UDP <=> ADP + UTP in the cytosol. ATP:nucleoside-diphosphate phosphatransferase (EC 2.7.4.6), encoded by peg.1570.
- H2O + ATP + L-Glutamine + UTP => ADP + Phosphate + L-Glutamate + CTP + 2 H+ in the cytosol. UTP:ammonia ligase(ADP-forming) (EC 6.3.4.2), encoded by peg.1214.
- NADPH + H+ + trdox <=> NADP + trdrd in the cytosol. TRDR (EC 1.8.1.9), encoded by peg.2009.
- ATP + dCMP <=> ADP + dCDP in the cytosol. ATP:CMP phosphotransferase (EC 2.7.4.14, 2.7.4.25), encoded by peg.2029.
- ATP + dCDP <=> ADP + dCTP in the cytosol. ATP:nucleoside-diphosphate phosphatransferase (EC 2.7.4.6), encoded by peg.1570.
- H2O + CMP => Phosphate + H+ + Cytidine in the cytosol. Cytidine-5'-monophosphate phosphohydrolase (EC 3.1.3.5), encoded by (peg.1353) or (peg.2209) or (peg.2372) or (peg.3338).
- H2O + H+ + Cytidine => NH3 + Uridine in the cytosol. Cytidine aminohydrolase (EC 3.5.4.5), encoded by peg.1772.